Cardiolipin Biosynthesis CL(16:0/16:0/20:5(5Z,8Z,11Z,14Z,17Z)/18:1(9Z)) (SMP0301456)

Organism: Mus musculus
Category: Metabolite Pathway / Metabolic

Description:
Cardiolipin (CL) is an important component of the inner mitochondrial membrane where it constitutes about 20% of the total lipid composition. It is essential for the optimal function of numerous enzymes that are involved in mitochondrial energy metabolism (Wikipedia). Cardiolipin biosynthesis occurs mainly in the mitochondria, but there also exists an alternative synthesis route for CDP-diacylglycerol that takes place in the endoplasmic reticulum. This second route may supplement this pathway. All membrane-localized enzymes are coloured dark green in the image. First, dihydroxyacetone phosphate (or glycerone phosphate) from glycolysis is used by the cytosolic enzyme glycerol-3-phosphate dehydrogenase [NAD(+)] to synthesize sn-glycerol 3-phosphate. Second, the mitochondrial outer membrane enzyme glycerol-3-phosphate acyltransferase esterifies an acyl-group to the sn-1 position of sn-glycerol 3-phosphate to form 1-acyl-sn-glycerol 3-phosphate (lysophosphatidic acid or LPA). Third, the enzyme 1-acyl-sn-glycerol-3-phosphate acyltransferase converts LPA into phosphatidic acid (PA or 1,2-diacyl-sn-glycerol 3-phosphate) by esterifying an acyl-group to the sn-2 position of the glycerol backbone. PA is then transferred to the inner mitochondrial membrane to continue cardiolipin synthesis. Fourth, magnesium-dependent phosphatidate cytidylyltransferase catalyzes the conversion of PA into CDP-diacylglycerol. Fifth, CDP-diacylglycerol--glycerol-3-phosphate 3-phosphatidyltransferase synthesizes phosphatidylglycerophosphate (PGP). Sixth, phosphatidylglycerophosphatase and protein-tyrosine phosphatase dephosphorylates PGP to form phosphatidylglycerol (PG). Last, cardiolipin synthase catalyzes the synthesis of cardiolipin by transferring a phosphatidyl group from a second CDP-diacylglycerol to PG. It requires a divalent metal cation cofactor.

Reactions among these elements:
1. Dihydroxyacetone phosphate + NADH => Glycerol 3-phosphate + NAD; catalyst: Glycerol-3-phosphate dehydrogenase [NAD(+)], cytoplasmic (Gpd1)

Proteins:
Glycerol-3-phosphate dehydrogenase [NAD(+)], cytoplasmic (Gpd1, P13707); Glycerol-3-phosphate dehydrogenase [NAD(+)], cytoplasmic (Gpd1, Q5DTS5); 1-Acyl-sn-glycerol-3-phosphate acyltransferase epsilon (Agpat5, Q9D1E8); 1-acyl-sn-glycerol-3-phosphate acyltransferase epsilon (Agpat5, Q8CGN6); Phosphatidate cytidylyltransferase 2 (Cds2, Q99L43); Phosphatidate cytidylyltransferase 2 (Cds2, Q6NSU1); CDP-diacylglycerol--glycerol-3-phosphate 3-phosphatidyltransferase, mitochondrial (Pgs1, Q8BHF7); CDP-diacylglycerol--glycerol-3-phosphate 3-phosphatidyltransferase, mitochondrial (Pgs1, Q8R4R7); Phosphatidylglycerophosphatase and protein-tyrosine phosphatase 1 (Ptpmt1, Q66GT5); Phosphatidylglycerophosphatase and protein-tyrosine phosphatase 1 (Ptpmt1, Q9D622); Glycerol-3-phosphate acyltransferase; Cardiolipin synthase

Genes in the diagram:
Gpam, Crls1

Metabolites:
CDP-DG(14:0/14:0); CDP-DG(16:0/14:0); Coenzyme A; Cytidine monophosphate; Cytidine triphosphate; Dihydroxyacetone phosphate; Glycerol 3-phosphate; Hydrogen Ion; LysoPA(16:0/0:0); NAD; NADH; Oleoyl-CoA; PA(16:0/14:0); PG(16:0/16:0); PGP(16:0/14:0); Phosphate; Pyrophosphate; Tetradecanoyl-CoA ; Water

References:
PMID 3027100, PMID 3755721, PMID 3015943, PMID 1721057, PMID 16682971, PMID 16141072